Path2Models BMID000000141962: Chloroalkane and chloroalkene degradation
Organism: Rothia mucilaginosa (strain DY-18)
2 reactions and 1 gene.
The model assigns no subsystems; reactions are grouped by the KEGG pathway of their KEGG reaction, so a group may be only a fragment of its pathway. Arrows are two-way because the pipeline did not curate directions.

- H(+) + NADH(2-) + trans-3-Chloroallyl aldehyde <-> 3-chloroprop-2-en-1-ol + NAD(+) in the intracellular. trans-3-Chloro-2-propene-1-ol:NAD+ oxidoreductase (EC 1.1.1.1), encoded by RMDY18_08320.
- H(+) + NADH(2-) + cis-3-Chloroallyl aldehyde <-> cis-3-chloroprop-2-en-1-ol + NAD(+) in the intracellular. cis-3-chloro-2-propene-1-ol:NAD+ oxidoreductase (EC 1.1.1.1), encoded by RMDY18_08320.